# Cardiolipin Biosynthesis CL(16:1(9Z)/18:1(9Z)/22:6(4Z,7Z,10Z,13Z,16Z,19Z)/18:1(9Z)) (SMP0077930, PW078946)

Organism: Bos taurus
Category: Metabolic

## Description
Cardiolipin (CL) is an important component of the inner mitochondrial membrane where it constitutes about 20% of the total lipid composition. It is essential for the optimal function of numerous enzymes that are involved in mitochondrial energy metabolism. (Wikipedia) Cardiolipin biosynthesis occurs mainly in the mitochondria, but there also exists an alternative synthesis route for CDP-diacylglycerol that takes place in the endoplasmic reticulum. This second route may supplement this pathway. All membrane-localized enzymes are coloured dark green in the image. First, dihydroxyacetone phosphate (or glycerone phosphate) from glycolysis is used by the cytosolic enzyme glycerol-3-phosphate dehydrogenase [NAD(+)] to synthesize sn-glycerol 3-phosphate. Second, the mitochondrial outer membrane enzyme glycerol-3-phosphate acyltransferase esterifies an acyl-group to the sn-1 position of sn-glycerol 3-phosphate to form 1-acyl-sn-glycerol 3-phosphate (lysophosphatidic acid or LPA). Third, the enzyme 1-acyl-sn-glycerol-3-phosphate acyltransferase converts LPA into phosphatidic acid (PA or 1,2-diacyl-sn-glycerol 3-phosphate) by esterifying an acyl-group to the sn-2 position of the glycerol backbone. PA is then transferred to the inner mitochondrial membrane to continue cardiolipin synthesis. Fourth, magnesium-dependent phosphatidate cytidylyltransferase catalyzes the conversion of PA into CDP-diacylglycerol. Fifth, CDP-diacylglycerol--glycerol-3-phosphate 3-phosphatidyltransferase synthesizes phosphatidylglycerophosphate (PGP). Sixth, phosphatidylglycerophosphatase and protein-tyrosine phosphatase dephosphorylates PGP to form phosphatidylglycerol (PG). Last, cardiolipin synthase catalyzes the synthesis of cardiolipin by transferring a phosphatidyl group from a second CDP-diacylglycerol to PG. It requires a divalent metal cation cofactor.

## Reactions and transport
1. NADH + Dihydroxyacetone phosphate + Hydrogen Ion => NAD + Glycerol 3-phosphate; catalysed by Glycerol-3-phosphate dehydrogenase [NAD(+)], cytoplasmic (GPD1)
2. Palmitoleyl-CoA + Glycerol 3-phosphate => Coenzyme A + LPA(16:1(9Z)/0:0); catalysed by Dihydroxyacetone phosphate acyltransferase (GNPAT)
3. LPA(16:1(9Z)/0:0) + Oleoyl-CoA => PA(16:1(9Z)/18:1(9Z)) + Coenzyme A; catalysed by 1-acyl-sn-glycerol-3-phosphate acyltransferase delta (AGPAT4)
4. Transport: PA(16:1(9Z)/18:1(9Z)) [Mitochondrial Outer Membrane] => PA(16:1(9Z)/18:1(9Z)) [Mitochondrial Inner Membrane]
5. PA(16:1(9Z)/18:1(9Z)) + Cytidine triphosphate => Pyrophosphate + CDP-DG(16:1(9Z)/18:1(9Z)); catalysed by Phosphatidate cytidylyltransferase 2 (CDS2); EC 2.7.7.41
6. Glycerol 3-phosphate + CDP-DG(16:1(9Z)/18:1(9Z)) => Cytidine monophosphate + PGP(16:1(9Z)/18:1(9Z)); catalysed by CDP-diacylglycerol--glycerol-3-phosphate 3-phosphatidyltransferase, mitochondrial (PGS1); EC 2.7.8.5
7. Water + PGP(16:1(9Z)/18:1(9Z)) => PG(16:1(9Z)/18:1(9Z)) + Phosphate; catalysed by Protein tyrosine phosphatase, mitochondrial 1 (PTPMT1)
8. CDP-DG(22:6(4Z,7Z,10Z,13Z,16Z,19Z)/18:1(9Z)) + PG(16:1(9Z)/18:1(9Z)) => Cytidine monophosphate + CL(16:1(9Z)/18:1(9Z)/22:6(4Z,7Z,10Z,13Z,16Z,19Z)/18:1(9Z)); catalysed by CRLS1 protein (CRLS1)

## Linked pathways
Glycolysis via Dihydroxyacetone phosphate

## Proteins
Glycerol-3-phosphate dehydrogenase [NAD(+)], cytoplasmic (GPD1, Q5EA88); Phosphatidate cytidylyltransferase 2 (CDS2, A0JNC1); Dihydroxyacetone phosphate acyltransferase (GNPAT, A4IF87); CDP-diacylglycerol--glycerol-3-phosphate 3-phosphatidyltransferase, mitochondrial (PGS1, Q2KJ28); CRLS1 protein (CRLS1, A5PJS7); Protein tyrosine phosphatase, mitochondrial 1 (PTPMT1, Q2NKZ7); 1-acyl-sn-glycerol-3-phosphate acyltransferase delta (AGPAT4, Q5E9R2)

## Metabolites
CDP-DG(16:1(9Z)/18:1(9Z)); CDP-DG(22:6(4Z,7Z,10Z,13Z,16Z,19Z)/18:1(9Z)); CL(16:1(9Z)/18:1(9Z)/22:6(4Z,7Z,10Z,13Z,16Z,19Z)/18:1(9Z)); Coenzyme A; Cytidine monophosphate; Cytidine triphosphate; Dihydroxyacetone phosphate; Glycerol 3-phosphate; Hydrogen Ion; LPA(16:1(9Z)/0:0); NAD; NADH; Oleoyl-CoA; PA(16:1(9Z)/18:1(9Z)); PG(16:1(9Z)/18:1(9Z)); PGP(16:1(9Z)/18:1(9Z)); Palmitoleyl-CoA; Phosphate; Pyrophosphate; Water